AGORA2 Streptococcus mutans TCI 256: Lipopolysaccharide biosynthesis
Organism: Streptococcus mutans TCI 256
4 reactions and 6 genes.

- glucosyl-galactosyl-glucosyl-inner core oligosaccharide lipid A + UDPglucose → glucosyl-glucosyl-galactosyl-glucosyl-inner core oligosaccharide lipid A + H+ + UDP in the cytosol. glucosyltransferase III (LPS core synthesis) (EC 2.4.1.-), encoded by KAU_RS0104715. MetaNetX MNXR69159.
- phosphate + Sucrose ⇌ D-Fructose + D-Glucose 1-phosphate in the cytosol. Glucosyltransferase IV, reversible (EC 2.4.1.-), encoded by KAU_RS0103995 or WP_019319998.1. MetaNetX MNXR79288.
- CTP + 3-Deoxy-D-manno-2-octulosonate → CMP-3-deoxy-D-manno-octulosonate + Diphosphate in the cytosol. 3-deoxy-manno-octulosonate cytidylyltransferase (EC 2.7.7.38), encoded by KAU_RS0107965 or WP_019320142.1. MetaNetX MNXR69298.
- dTDP-4-dehydro-6-deoxy-L-mannose(2-) + H+ + NADPH ⇌ dTDP-L-rhamnose + NADP+ in the cytosol. dTDP-4-dehydrorhamnose reductase, reversible (EC 1.1.1.133), encoded by KAU_RS0103720 or KAU_RS0103720. MetaNetX MNXR69950.